Transport, periplasmatic in Escherichia coli O7 K1 str CE10 (part 2 of 6)
Subsystem of AGORA2 Escherichia coli O7 K1 str CE10, a genome-scale metabolic model of Escherichia coli O7 K1 str CE10, version 2.01. It holds 1151 reactions.

178. 2-oxoglutarate reversible transport via symport, periplasmatic (AKGt2rpp)
   2-Oxoglutarate [periplasm] + H+ [periplasm] ⇌ 2-Oxoglutarate [cytosol] + H+ [cytosol]

179. L-alanyl-L-aspartate diffusion extracellular to periplasm (ALAASPtex)
   L-alanyl-L-aspartate [extracellular space] ⇌ L-alanyl-L-aspartate [periplasm]

180. L-alanyl-L-aspartate transport via ABC system, periplasmatic (ALAASPabcpp)
   L-alanyl-L-aspartate [periplasm] + ATP [cytosol] + H2O [cytosol] → ADP [cytosol] + L-alanyl-L-aspartate [cytosol] + H+ [cytosol] + phosphate [cytosol]

181. L-alanyl-L-glutamine diffusion extracellular to periplasm (ALAGLNtex)
   L-alanyl-L-glutamine [extracellular space] ⇌ L-alanyl-L-glutamine [periplasm]

182. L-alanyl-L-glutamine transport via ABC system, periplasmatic (ALAGLNabcpp)
   L-alanyl-L-glutamine [periplasm] + ATP [cytosol] + H2O [cytosol] → ADP [cytosol] + L-alanyl-L-glutamine [cytosol] + H+ [cytosol] + phosphate [cytosol]

183. L-alanyl-L-glutamate diffusion extracellular to periplasm (ALAGLUtex)
   L-alanyl-L-glutamate [extracellular space] ⇌ L-alanyl-L-glutamate [periplasm]

184. L-alanyl-L-glutamate transport via ABC system, periplasmatic (ALAGLUabcpp)
   L-alanyl-L-glutamate [periplasm] + ATP [cytosol] + H2O [cytosol] → ADP [cytosol] + L-alanyl-L-glutamate [cytosol] + H+ [cytosol] + phosphate [cytosol]

185. L-alanylglycine diffusion extracellular to periplasm (ALAGLYtex)
   L-alanylglycine [extracellular space] ⇌ L-alanylglycine [periplasm]

186. L-alanylglycine transport via ABC system, periplasmatic (ALAGLYabcpp)
   L-alanylglycine [periplasm] + ATP [cytosol] + H2O [cytosol] → ADP [cytosol] + L-alanylglycine [cytosol] + H+ [cytosol] + phosphate [cytosol]

187. L-alanyl-L-histidine diffusion extracellular to periplasm (ALAHIStex)
   L-alanyl-L-histidine [extracellular space] ⇌ L-alanyl-L-histidine [periplasm]

188. L-alanyl-L-histidine transport via ABC system, periplasmatic (ALAHISabcpp)
   L-alanyl-L-histidine [periplasm] + ATP [cytosol] + H2O [cytosol] → ADP [cytosol] + L-alanyl-L-histidine [cytosol] + H+ [cytosol] + phosphate [cytosol]

189. L-alanyl-L-leucine diffusion extracellular to periplasm (ALALEUtex)
   L-alanyl-L-leucine [extracellular space] ⇌ L-alanyl-L-leucine [periplasm]

190. L-alanyl-L-leucine transport via ABC system, periplasmatic (ALALEUabcpp)
   L-alanyl-L-leucine [periplasm] + ATP [cytosol] + H2O [cytosol] → ADP [cytosol] + L-alanyl-L-leucine [cytosol] + H+ [cytosol] + phosphate [cytosol]

191. L-alanyl-L-threonine diffusion extracellular to periplasm (ALATHRtex)
   L-alanyl-L-threonine [extracellular space] ⇌ L-alanyl-L-threonine [periplasm]

192. L-alanyl-L-threonine transport via ABC system, periplasmatic (ALATHRabcpp)
   L-alanyl-L-threonine [periplasm] + ATP [cytosol] + H2O [cytosol] → ADP [cytosol] + L-alanyl-L-threonine [cytosol] + H+ [cytosol] + phosphate [cytosol]

193. D-alanine diffusion extracellular to periplasm (ALA_Dtex)
   D-alanine [extracellular space] ⇌ D-alanine [periplasm]

194. D-Alanine Transport via Proton Symport, periplasmatic (DALAt2rpp)
   D-alanine [periplasm] + H+ [periplasm] ⇌ D-alanine [cytosol] + H+ [cytosol]

195. L-alanine diffusion extracellular to periplasm (ALA_Ltex)
   L-alanine [extracellular space] ⇌ L-alanine [periplasm]

196. Transport of Alanine via Pat4, periplasmatic (ALAPAT4tepp)
   L-alanine [periplasm] ⇌ L-alanine [cytosol]

197. L-alanine transport in via proton symport, periplasmatic (ALAt2pp)
   L-alanine [periplasm] + H+ [periplasm] → L-alanine [cytosol] + H+ [cytosol]

198. Allantoin diffusion extracellular to periplasm (ALLTNtex)
   Allantoin [extracellular space] ⇌ Allantoin [periplasm]

199. Allatoin transport in via proton symport, periplasmatic (ALLTNt2rpp)
   Allantoin [periplasm] + H+ [periplasm] ⇌ Allantoin [cytosol] + H+ [cytosol]

200. 4-Hydroxyalprazolam Glucuronide diffusion extracellular to periplasm (ALPZ_4OH_GLCtex)
   4-Hydroxyalprazolam Glucuronide [extracellular space] ⇌ 4-Hydroxyalprazolam Glucuronide [periplasm]

201. Glucuronate transport in via proton symport 4-Hydroxyalprazolam Glucuronide, periplasmatic (ALPZ_4OH_GLCt2pp)
   4-Hydroxyalprazolam Glucuronide [periplasm] + H+ [periplasm] → 4-Hydroxyalprazolam Glucuronide [cytosol] + H+ [cytosol]

202. beta-glucuronidase reaction product export 4-Hydroxyalprazolam, periplasmatic (ALPZ_4OHtepp)
   4-Hydroxyalprazolam [cytosol] → 4-Hydroxyalprazolam [periplasm]

203. 4-Hydroxyalprazolam diffusion extracellular to periplasm (ALPZ_4OHtex)
   4-Hydroxyalprazolam [extracellular space] ⇌ 4-Hydroxyalprazolam [periplasm]

204. Alpha-Hydroxyalprazolam Glucuronide diffusion extracellular to periplasm (ALPZ_AOH_GLCtex)
   Alpha-Hydroxyalprazolam Glucuronide [extracellular space] ⇌ Alpha-Hydroxyalprazolam Glucuronide [periplasm]

205. Glucuronate transport in via proton symport Alpha-Hydroxyalprazolam Glucuronide, periplasmatic (ALPZ_AOH_GLCt2pp)
   Alpha-Hydroxyalprazolam Glucuronide [periplasm] + H+ [periplasm] → Alpha-Hydroxyalprazolam Glucuronide [cytosol] + H+ [cytosol]

206. beta-glucuronidase reaction product export Alpha-Hydroxyalprazolam, periplasmatic (ALPZ_AOHtepp)
   Alpha-Hydroxyalprazolam [cytosol] → Alpha-Hydroxyalprazolam [periplasm]

207. Alpha-Hydroxyalprazolam diffusion extracellular to periplasm (ALPZ_AOHtex)
   Alpha-Hydroxyalprazolam [extracellular space] ⇌ Alpha-Hydroxyalprazolam [periplasm]

208. Desmethylalfentanil Glucuronide (AM14 Glucuronide) diffusion extracellular to periplasm (AM14_GLCtex)
   Desmethylalfentanil Glucuronide (AM14 Glucuronide) [extracellular space] ⇌ Desmethylalfentanil Glucuronide (AM14 Glucuronide) [periplasm]

209. Glucuronate transport in via proton symport Desmethylalfentanil Glucuronide (AM14 Glucuronide), periplasmatic (AM14_GLCt2pp)
   Desmethylalfentanil Glucuronide (AM14 Glucuronide) [periplasm] + H+ [periplasm] → Desmethylalfentanil Glucuronide (AM14 Glucuronide) [cytosol] + H+ [cytosol]

210. beta-glucuronidase reaction product export Desmethylalfentanil (AM14), periplasmatic (AM14tepp)
   Desmethylalfentanil (AM14) [cytosol] → Desmethylalfentanil (AM14) [periplasm]

211. Desmethylalfentanil (AM14) diffusion extracellular to periplasm (AM14tex)
   Desmethylalfentanil (AM14) [extracellular space] ⇌ Desmethylalfentanil (AM14) [periplasm]

212. beta-glucuronidase reaction product export AM1c (cyclosporine), periplasmatic (AM1CCStepp)
   AM1c (cyclosporine) [cytosol] → AM1c (cyclosporine) [periplasm]

213. AM1c (cyclosporine) diffusion extracellular to periplasm (AM1CCStex)
   AM1c (cyclosporine) [extracellular space] ⇌ AM1c (cyclosporine) [periplasm]

214. AM1c-glucuronide (cyclosporine) diffusion extracellular to periplasm (AM1CGLCtex)
   AM1c-glucuronide (cyclosporine) [extracellular space] ⇌ AM1c-glucuronide (cyclosporine) [periplasm]

215. Glucuronate transport in via proton symport AM1c-glucuronide (cyclosporine), periplasmatic (AM1CGLCt2pp)
   AM1c-glucuronide (cyclosporine) [periplasm] + H+ [periplasm] → AM1c-glucuronide (cyclosporine) [cytosol] + H+ [cytosol]

216. N-(4-Hydroxyphenyl)Propanamide Glucuronide (AM5 Glucuronide) diffusion extracellular to periplasm (AM5_GLCtex)
   N-(4-Hydroxyphenyl)Propanamide Glucuronide (AM5 Glucuronide) [extracellular space] ⇌ N-(4-Hydroxyphenyl)Propanamide Glucuronide (AM5 Glucuronide) [periplasm]

217. Glucuronate transport in via proton symport N-(4-Hydroxyphenyl)Propanamide Glucuronide (AM5 Glucuronide), periplasmatic (AM5_GLCt2pp)
   N-(4-Hydroxyphenyl)Propanamide Glucuronide (AM5 Glucuronide) [periplasm] + H+ [periplasm] → N-(4-Hydroxyphenyl)Propanamide Glucuronide (AM5 Glucuronide) [cytosol] + H+ [cytosol]

218. beta-glucuronidase reaction product export N-(4-Hydroxyphenyl)Propanamide (AM5), periplasmatic (AM5tepp)
   N-(4-Hydroxyphenyl)Propanamide (AM5) [cytosol] → N-(4-Hydroxyphenyl)Propanamide (AM5) [periplasm]

219. N-(4-Hydroxyphenyl)Propanamide (AM5) diffusion extracellular to periplasm (AM5tex)
   N-(4-Hydroxyphenyl)Propanamide (AM5) [extracellular space] ⇌ N-(4-Hydroxyphenyl)Propanamide (AM5) [periplasm]

220. Desmethylnoralfentanil Glucuronide (AM6 Glucuronide) diffusion extracellular to periplasm (AM6_GLCtex)
   Desmethylnoralfentanil Glucuronide (AM6 Glucuronide) [extracellular space] ⇌ Desmethylnoralfentanil Glucuronide (AM6 Glucuronide) [periplasm]

221. Glucuronate transport in via proton symport Desmethylnoralfentanil Glucuronide (AM6 Glucuronide), periplasmatic (AM6_GLCt2pp)
   Desmethylnoralfentanil Glucuronide (AM6 Glucuronide) [periplasm] + H+ [periplasm] → Desmethylnoralfentanil Glucuronide (AM6 Glucuronide) [cytosol] + H+ [cytosol]

222. beta-glucuronidase reaction product export Desmethylnoralfentanil (AM6), periplasmatic (AM6tepp)
   Desmethylnoralfentanil (AM6) [cytosol] → Desmethylnoralfentanil (AM6) [periplasm]

223. Desmethylnoralfentanil (AM6) diffusion extracellular to periplasm (AM6tex)
   Desmethylnoralfentanil (AM6) [extracellular space] ⇌ Desmethylnoralfentanil (AM6) [periplasm]

224. Carboxylamiodarone Glucuronide (M19) diffusion extracellular to periplasm (AMIO_C_GLCtex)
   Carboxylamiodarone Glucuronide (M19) [extracellular space] ⇌ Carboxylamiodarone Glucuronide (M19) [periplasm]

225. Glucuronate transport in via proton symport Carboxylamiodarone Glucuronide (M19), periplasmatic (AMIO_C_GLCt2pp)
   Carboxylamiodarone Glucuronide (M19) [periplasm] + H+ [periplasm] → Carboxylamiodarone Glucuronide (M19) [cytosol] + H+ [cytosol]

226. beta-glucuronidase reaction product export Carboxylamiodarone (M12), periplasmatic (AMIO_Ctepp)
   Carboxylamiodarone (M12) [cytosol] → Carboxylamiodarone (M12) [periplasm]

227. Carboxylamiodarone (M12) diffusion extracellular to periplasm (AMIO_Ctex)
   Carboxylamiodarone (M12) [extracellular space] ⇌ Carboxylamiodarone (M12) [periplasm]

228. Amiodarone Glucuronide (M16) diffusion extracellular to periplasm (AMIO_GLCtex)
   Amiodarone Glucuronide (M16) [extracellular space] ⇌ Amiodarone Glucuronide (M16) [periplasm]

229. Glucuronate transport in via proton symport Amiodarone Glucuronide (M16), periplasmatic (AMIO_GLCt2pp)
   Amiodarone Glucuronide (M16) [periplasm] + H+ [periplasm] → Amiodarone Glucuronide (M16) [cytosol] + H+ [cytosol]

230. beta-glucuronidase reaction product export Amiodarone, periplasmatic (AMIOtepp)
   Amiodarone [cytosol] → Amiodarone [periplasm]

231. Amiodarone diffusion extracellular to periplasm (AMIOtex)
   Amiodarone [extracellular space] ⇌ Amiodarone [periplasm]

232. Amantadine M6 Glucuronide diffusion extracellular to periplasm (AMNTD_M6_GLCtex)
   Amantadine M6 Glucuronide [extracellular space] ⇌ Amantadine M6 Glucuronide [periplasm]

233. Glucuronate transport in via proton symport Amantadine M6 Glucuronide, periplasmatic (AMNTD_M6_GLCt2pp)
   Amantadine M6 Glucuronide [periplasm] + H+ [periplasm] → Amantadine M6 Glucuronide [cytosol] + H+ [cytosol]

234. beta-glucuronidase reaction product export Oxidation Product Of M3 M6, periplasmatic (AMNTD_M6tepp)
   Oxidation Product Of M3 M6 [cytosol] → Oxidation Product Of M3 M6 [periplasm]

235. Oxidation Product Of M3 M6 diffusion extracellular to periplasm (AMNTD_M6tex)
   Oxidation Product Of M3 M6 [extracellular space] ⇌ Oxidation Product Of M3 M6 [periplasm]

236. 4-Aminobenzoylglycine Glucuronide diffusion extracellular to periplasm (AMN_B_GLY_GLCtex)
   4-Aminobenzoylglycine Glucuronide [extracellular space] ⇌ 4-Aminobenzoylglycine Glucuronide [periplasm]

237. Glucuronate transport in via proton symport 4-Aminobenzoylglycine Glucuronide, periplasmatic (AMN_B_GLY_GLCt2pp)
   4-Aminobenzoylglycine Glucuronide [periplasm] + H+ [periplasm] → 4-Aminobenzoylglycine Glucuronide [cytosol] + H+ [cytosol]

238. beta-glucuronidase reaction product export 4-Aminobenzoylglycine, periplasmatic (AMN_B_GLYtepp)
   4-Aminobenzoylglycine [cytosol] → 4-Aminobenzoylglycine [periplasm]

239. 4-Aminobenzoylglycine diffusion extracellular to periplasm (AMN_B_GLYtex)
   4-Aminobenzoylglycine [extracellular space] ⇌ 4-Aminobenzoylglycine [periplasm]

240. 7-Amino Nitrozepam diffusion extracellular to periplasm (ANZPtex)
   7-Amino Nitrozepam [extracellular space] ⇌ 7-Amino Nitrozepam [periplasm]

241. L-arabinose diffusion extracellular to periplasm (ARAB_Ltex)
   L-arabinose [extracellular space] ⇌ L-arabinose [periplasm]

242. L-arabinose transport via ABC system, periplasmatic (ARBabcpp), EC 3.6.3.17
   L-arabinose [periplasm] + ATP [cytosol] + H2O [cytosol] → ADP [cytosol] + L-arabinose [cytosol] + H+ [cytosol] + phosphate [cytosol]

243. Arbutin diffusion extracellular to periplasm (ARBTtex)
   Arbutin [extracellular space] ⇌ Arbutin [periplasm]

244. arbutin transport via PEP:Pyr PTS, periplasmatic (ARBTptspp)
   Arbutin [periplasm] + Phosphoenolpyruvate [cytosol] → Arbutin 6-phosphate [cytosol] + Pyruvate [cytosol]

245. L-arginine diffusion extracellular to periplasm (ARG_Ltex)
   L-arginine [extracellular space] ⇌ L-arginine [periplasm]

246. Y+Lat2 Utilized Transport, periplasmatic (r1667pp)
   L-arginine [periplasm] + Ornithine [cytosol] ⇌ L-arginine [cytosol] + Ornithine [periplasm]

247. ornithine transport via ABC system, periplasmatic (ORNabcpp), EC 3.6.3.21
   ATP [cytosol] + H2O [cytosol] + Ornithine [periplasm] → ADP [cytosol] + H+ [cytosol] + Ornithine [cytosol] + phosphate [cytosol]

248. putrescine/ornithine antiporter, periplasmatic (PTRCORNt7pp)
   Ornithine [cytosol] + Putrescine [periplasm] ⇌ Ornithine [periplasm] + Putrescine [cytosol]

249. Ornithine diffusion extracellular to periplasm (ORNtex)
   Ornithine [extracellular space] ⇌ Ornithine [periplasm]

250. putrescine excretion (cytosol to extracellular), periplasmatic (PTRCtex2pp)
   Putrescine [cytosol] → Putrescine [periplasm]

251. Putrescine-ABC transport, periplasmatic (PTRCabcpp), EC 3.6.3.31
   ATP [cytosol] + H2O [cytosol] + Putrescine [periplasm] → ADP [cytosol] + H+ [cytosol] + phosphate [cytosol] + Putrescine [cytosol]

252. putrescine transport in via proton symport, periplasmatic (PTRCt2pp)
   H+ [periplasm] + Putrescine [periplasm] → H+ [cytosol] + Putrescine [cytosol]

253. Putrescine diffusion extracellular to periplasm (PTRCtex)
   Putrescine [extracellular space] ⇌ Putrescine [periplasm]

254. L-asparagine diffusion extracellular to periplasm (ASN_Ltex)
   L-asparagine [extracellular space] ⇌ L-asparagine [periplasm]

255. L-asparagine reversible transport via proton symport, periplasmatic (ASNt2rpp)
   L-asparagine [periplasm] + H+ [periplasm] ⇌ L-asparagine [cytosol] + H+ [cytosol]

256. arsenite diffusion extracellular to periplasm (ASO3tex)
   arsenite [extracellular space] ⇌ arsenite [periplasm]

257. arsenite transport via diffusion, periplasmatic (ASO3tpp)
   arsenite [periplasm] ⇌ arsenite [cytosol]

258. arsenate diffusion extracellular to periplasm (ASO4tex)
   arsenate [extracellular space] ⇌ arsenate [periplasm]

259. Arsenate transport via permease, periplasmatic (ASO4tpp)
   arsenate [periplasm] ⇌ arsenate [cytosol]

260. L-aspartate diffusion extracellular to periplasm (ASP_Ltex)
   L-aspartate [extracellular space] ⇌ L-aspartate [periplasm]

261. L-aspartate transport via ABC system, periplasmatic (ASPabcpp), EC 3.6.3.21
   L-aspartate [periplasm] + ATP [cytosol] + H2O [cytosol] → ADP [cytosol] + L-aspartate [cytosol] + H+ [cytosol] + phosphate [cytosol]

262. Aspartate transport via proton symport (2 H) irreversible, periplasmatic (ASPt2_2ipp)
   L-aspartate [periplasm] + 2 H+ [periplasm] → L-aspartate [cytosol] + 2 H+ [cytosol]

263. L-asparate transport via proton symport (3 H), periplasmatic (ASPt2_3pp)
   L-aspartate [periplasm] + 3 H+ [periplasm] → L-aspartate [cytosol] + 3 H+ [cytosol]

264. beta-glucuronidase reaction product export atorvastatin-acid, periplasmatic (ATVACIDtepp)
   atorvastatin-acid [cytosol] → atorvastatin-acid [periplasm]

265. atorvastatin-acid diffusion extracellular to periplasm (ATVACIDtex)
   atorvastatin-acid [extracellular space] ⇌ atorvastatin-acid [periplasm]

266. atorvastatin-acyl-glucuronide / G2 diffusion extracellular to periplasm (ATVACYLGLUCtex)
   atorvastatin-acyl-glucuronide / G2 [extracellular space] ⇌ atorvastatin-acyl-glucuronide / G2 [periplasm]

267. Glucuronate transport in via proton symport atorvastatin-acyl-glucuronide / G2, periplasmatic (ATVACYLGLUCt2pp)
   atorvastatin-acyl-glucuronide / G2 [periplasm] + H+ [periplasm] → atorvastatin-acyl-glucuronide / G2 [cytosol] + H+ [cytosol]

268. atorvastatin-ether-glucuronide -G1 diffusion extracellular to periplasm (ATVETHGLUCtex)
   atorvastatin-ether-glucuronide -G1 [extracellular space] ⇌ atorvastatin-ether-glucuronide -G1 [periplasm]

269. Glucuronate transport in via proton symport atorvastatin-ether-glucuronide -G1, periplasmatic (ATVETHGLUCt2pp)
   atorvastatin-ether-glucuronide -G1 [periplasm] + H+ [periplasm] → atorvastatin-ether-glucuronide -G1 [cytosol] + H+ [cytosol]

270. atorvastatin-lactone-ether-glucuronide / G3 diffusion extracellular to periplasm (ATVLACGLUCtex)
   atorvastatin-lactone-ether-glucuronide / G3 [extracellular space] ⇌ atorvastatin-lactone-ether-glucuronide / G3 [periplasm]

271. Glucuronate transport in via proton symport atorvastatin-lactone-ether-glucuronide / G3, periplasmatic (ATVLACGLUCt2pp)
   atorvastatin-lactone-ether-glucuronide / G3 [periplasm] + H+ [periplasm] → atorvastatin-lactone-ether-glucuronide / G3 [cytosol] + H+ [cytosol]

272. beta-glucuronidase reaction product export atorvastatin-lactone, periplasmatic (ATVLACtepp)
   atorvastatin-lactone [cytosol] → atorvastatin-lactone [periplasm]

273. atorvastatin-lactone diffusion extracellular to periplasm (ATVLACtex)
   atorvastatin-lactone [extracellular space] ⇌ atorvastatin-lactone [periplasm]

274. Bis-(P-Hydroxy-Phenyl)-Pyridyl-2-Methane Glucuronide diffusion extracellular to periplasm (BHPM_GLCtex)
   Bis-(P-Hydroxy-Phenyl)-Pyridyl-2-Methane Glucuronide [extracellular space] ⇌ Bis-(P-Hydroxy-Phenyl)-Pyridyl-2-Methane Glucuronide [periplasm]

275. Glucuronate transport in via proton symport Bis-(P-Hydroxy-Phenyl)-Pyridyl-2-Methane Glucuronide, periplasmatic (BHPM_GLCt2pp)
   Bis-(P-Hydroxy-Phenyl)-Pyridyl-2-Methane Glucuronide [periplasm] + H+ [periplasm] → Bis-(P-Hydroxy-Phenyl)-Pyridyl-2-Methane Glucuronide [cytosol] + H+ [cytosol]

276. beta-glucuronidase reaction product export (Bis-(P-Hydroxyphenyl)-Pyridyl-2-Methane, periplasmatic (BHPMtepp)
   (Bis-(P-Hydroxyphenyl)-Pyridyl-2-Methane [cytosol] → (Bis-(P-Hydroxyphenyl)-Pyridyl-2-Methane [periplasm]

277. (Bis-(P-Hydroxyphenyl)-Pyridyl-2-Methane diffusion extracellular to periplasm (BHPMtex)
   (Bis-(P-Hydroxyphenyl)-Pyridyl-2-Methane [extracellular space] ⇌ (Bis-(P-Hydroxyphenyl)-Pyridyl-2-Methane [periplasm]

278. beta-glucuronidase reaction product export BILR 355, periplasmatic (BILR_355tepp)
   BILR 355 [cytosol] → BILR 355 [periplasm]

279. BILR 355 diffusion extracellular to periplasm (BILR_355tex)
   BILR 355 [extracellular space] ⇌ BILR 355 [periplasm]

280. BILR M10 diffusion extracellular to periplasm (BILR_M10tex)
   BILR M10 [extracellular space] ⇌ BILR M10 [periplasm]

281. Glucuronate transport in via proton symport BILR M10, periplasmatic (BILR_M10t2pp)
   BILR M10 [periplasm] + H+ [periplasm] → BILR M10 [cytosol] + H+ [cytosol]

282. BILR M12 diffusion extracellular to periplasm (BILR_M12tex)
   BILR M12 [extracellular space] ⇌ BILR M12 [periplasm]

283. Glucuronate transport in via proton symport BILR M12, periplasmatic (BILR_M12t2pp)
   BILR M12 [periplasm] + H+ [periplasm] → BILR M12 [cytosol] + H+ [cytosol]

284. beta-glucuronidase reaction product export BILR M14, periplasmatic (BILR_M14tepp)
   BILR M14 [cytosol] → BILR M14 [periplasm]

285. BILR M14 diffusion extracellular to periplasm (BILR_M14tex)
   BILR M14 [extracellular space] ⇌ BILR M14 [periplasm]

286. BILR M15 diffusion extracellular to periplasm (BILR_M15tex)
   BILR M15 [extracellular space] ⇌ BILR M15 [periplasm]

287. Glucuronate transport in via proton symport BILR M15, periplasmatic (BILR_M15t2pp)
   BILR M15 [periplasm] + H+ [periplasm] → BILR M15 [cytosol] + H+ [cytosol]

288. BILR M16 diffusion extracellular to periplasm (BILR_M16tex)
   BILR M16 [extracellular space] ⇌ BILR M16 [periplasm]

289. Glucuronate transport in via proton symport BILR M16, periplasmatic (BILR_M16t2pp)
   BILR M16 [periplasm] + H+ [periplasm] → BILR M16 [cytosol] + H+ [cytosol]

290. beta-glucuronidase reaction product export BILR M7, periplasmatic (BILR_M7tepp)
   BILR M7 [cytosol] → BILR M7 [periplasm]

291. BILR M7 diffusion extracellular to periplasm (BILR_M7tex)
   BILR M7 [extracellular space] ⇌ BILR M7 [periplasm]

292. Bosentan Glucuronide diffusion extracellular to periplasm (BSN_GLCtex)
   Bosentan Glucuronide [extracellular space] ⇌ Bosentan Glucuronide [periplasm]

293. Glucuronate transport in via proton symport Bosentan Glucuronide, periplasmatic (BSN_GLCt2pp)
   Bosentan Glucuronide [periplasm] + H+ [periplasm] → Bosentan Glucuronide [cytosol] + H+ [cytosol]

294. beta-glucuronidase reaction product export Bosentan, periplasmatic (BSNtepp)
   Bosentan [cytosol] → Bosentan [periplasm]

295. Bosentan diffusion extracellular to periplasm (BSNtex)
   Bosentan [extracellular space] ⇌ Bosentan [periplasm]

296. Biotin diffusion extracellular to periplasm (BTNtex)
   Biotin [extracellular space] ⇌ Biotin [periplasm]

297. Biotin uptake via permease (reversible), periplasmatic (BTNT5rpp)
   Biotin [periplasm] ⇌ Biotin [cytosol]

298. butanesulfonate diffusion extracellular to periplasm (BUTSO3tex)
   butanesulfonate [extracellular space] ⇌ butanesulfonate [periplasm]

299. butanesulfonate transport via ABC system, periplasmatic (BUTSO3abcpp)
   ATP [cytosol] + butanesulfonate [periplasm] + H2O [cytosol] → ADP [cytosol] + butanesulfonate [cytosol] + H+ [cytosol] + phosphate [cytosol]

300. butyrate diffusion extracellular to periplasm (BUTtex)
   Butyrate [extracellular space] ⇌ Butyrate [periplasm]

301. Butyrate Transport via Proton Symport, Reversible, periplasmatic (BUTt2rpp)
   Butyrate [periplasm] + H+ [periplasm] ⇌ Butyrate [cytosol] + H+ [cytosol]

302. Benzamide transport via proton symport, periplasm (BZAMt2rpp)
   Benzamide [periplasm] + H+ [periplasm] ⇌ Benzamide [cytosol] + H+ [cytosol]

303. Benzoic Acid Glucuronide diffusion extracellular to periplasm (BZ_GLCtex)
   Benzoic Acid Glucuronide [extracellular space] ⇌ Benzoic Acid Glucuronide [periplasm]

304. Glucuronate transport in via proton symport Benzoic Acid Glucuronide, periplasmatic (BZ_GLCt2pp)
   Benzoic Acid Glucuronide [periplasm] + H+ [periplasm] → Benzoic Acid Glucuronide [cytosol] + H+ [cytosol]

305. beta-glucuronidase reaction product export Benzoate, periplasmatic (BZtepp)
   benzoate [cytosol] → benzoate [periplasm]

306. benzoate diffusion extracellular to periplasm (BZtex)
   benzoate [extracellular space] ⇌ benzoate [periplasm]

307. chenodeoxycholate diffusion extracellular to periplasm (C02528tex)
   chenodeoxycholate [extracellular space] ⇌ chenodeoxycholate [periplasm]

308. Bile acid transport, chenodeoxycholate, periplasmatic (BIACt2pp)
   chenodeoxycholate [periplasm] + H+ [periplasm] ⇌ chenodeoxycholate [cytosol] + H+ [cytosol]

309. calcium(2+) diffusion extracellular to periplasm (CA2tex), EC 3.6.3.8
   calcium(2+) [extracellular space] ⇌ calcium(2+) [periplasm]

310. Calcium transport via proton antiport, irreversible, periplasmatic (CAt4ipp)
   calcium(2+) [periplasm] + H+ [cytosol] → calcium(2+) [cytosol] + H+ [periplasm]

311. S-carboxy ibuprofen glucuronide diffusion extracellular to periplasm (CARIBUPGLU_Stex)
   S-carboxy ibuprofen glucuronide [extracellular space] ⇌ S-carboxy ibuprofen glucuronide [periplasm]

312. Glucuronate transport in via proton symport (in),S-carboxy ibuprofen glucuronide, periplasmatic (CARIBUPGLU_St2pp)
   S-carboxy ibuprofen glucuronide [periplasm] + H+ [periplasm] → S-carboxy ibuprofen glucuronide [cytosol] + H+ [cytosol]

313. beta-glucuronidase reaction product export,S-carboxy ibuprofen, periplasmatic (CARIBUP_Stepp)
   S-carboxy ibuprofen [cytosol] → S-carboxy ibuprofen [periplasm]

314. S-carboxy ibuprofen diffusion extracellular to periplasm (CARIBUP_Stex)
   S-carboxy ibuprofen [extracellular space] ⇌ S-carboxy ibuprofen [periplasm]

315. Cob(I)alamin diffusion extracellular to periplasm (CBL1tex)
   Cob(I)alamin [extracellular space] ⇌ Cob(I)alamin [periplasm]

316. Cob(1)alamin transport via ABC system, periplasmatic (CBL1abcpp), EC 3.6.3.33
   ATP [cytosol] + Cob(I)alamin [periplasm] + H2O [cytosol] → ADP [cytosol] + Cob(I)alamin [cytosol] + H+ [cytosol] + phosphate [cytosol]

317. Cobalamin secretion, periplasmatic (CBl1tepp)
   Cob(I)alamin [cytosol] → Cob(I)alamin [periplasm]

318. Cob(II)alamin diffusion extracellular to periplasm (CBL2tex)
   Cob(II)alamin [extracellular space] ⇌ Cob(II)alamin [periplasm]

319. Cob(II)alamin transport via ABC system, periplasmatic (CBL2abcpp)
   ATP [cytosol] + Cob(II)alamin [periplasm] + H2O [cytosol] → ADP [cytosol] + Cob(II)alamin [cytosol] + H+ [cytosol] + phosphate [cytosol]

320. Carbamazepine Glucuronide diffusion extracellular to periplasm (CBZ_GLCtex)
   Carbamazepine Glucuronide [extracellular space] ⇌ Carbamazepine Glucuronide [periplasm]

321. Glucuronate transport in via proton symport Carbamazepine Glucuronide, periplasmatic (CBZ_GLCt2pp)
   Carbamazepine Glucuronide [periplasm] + H+ [periplasm] → Carbamazepine Glucuronide [cytosol] + H+ [cytosol]

322. beta-glucuronidase reaction product export Carbamazepine, periplasmatic (CBZtepp)
   Carbamazepine [cytosol] → Carbamazepine [periplasm]

323. Carbamazepine diffusion extracellular to periplasm (CBZtex)
   Carbamazepine [extracellular space] ⇌ Carbamazepine [periplasm]

324. cadmium transport out via ABC system, periplasmatic (CD2abc1pp)
   ATP [cytosol] + Cadmium [cytosol] + H2O [cytosol] → ADP [cytosol] + Cadmium [periplasm] + H+ [cytosol] + phosphate [cytosol]

325. Cadmium diffusion extracellular to periplasm (CD2tex)
   Cadmium [extracellular space] ⇌ Cadmium [periplasm]

326. CD6168 Glucuronide diffusion extracellular to periplasm (CD6168_GLCtex)
   CD6168 Glucuronide [extracellular space] ⇌ CD6168 Glucuronide [periplasm]

327. Glucuronate transport in via proton symport CD6168 Glucuronide, periplasmatic (CD6168_GLCt2pp)
   CD6168 Glucuronide [periplasm] + H+ [periplasm] → CD6168 Glucuronide [cytosol] + H+ [cytosol]

328. beta-glucuronidase reaction product export CD6168, periplasmatic (CD6168tepp)
   CD6168 [cytosol] → CD6168 [periplasm]

329. CD6168 diffusion extracellular to periplasm (CD6168tex)
   CD6168 [extracellular space] ⇌ CD6168 [periplasm]

330. cellobiose diffusion extracellular to periplasm (CELLBtex)
   cellobiose [extracellular space] ⇌ cellobiose [periplasm]

331. cellobiose transport via PEPPyr PTS, periplasmatic (CELBptspp)
   cellobiose [periplasm] + Phosphoenolpyruvate [cytosol] → 6-Phospho-beta-D-glucosyl-(1,4)-D-glucose [cytosol] + Pyruvate [cytosol]

332. L-cysteinylglycine diffusion extracellular to periplasm (CGLYtex)
   L-cysteinylglycine [extracellular space] ⇌ L-cysteinylglycine [periplasm]

333. L-cysteinylglycine transport via ABC system, periplasmatic (CGLYabcpp)
   ATP [cytosol] + L-cysteinylglycine [periplasm] + H2O [cytosol] → ADP [cytosol] + L-cysteinylglycine [cytosol] + H+ [cytosol] + phosphate [cytosol]

334. Chloramphenicol 3-Glucuronide diffusion extracellular to periplasm (CHLPHNCL_GLCtex)
   Chloramphenicol 3-Glucuronide [extracellular space] ⇌ Chloramphenicol 3-Glucuronide [periplasm]

335. Glucuronate transport in via proton symport Chloramphenicol 3-Glucuronide, periplasmatic (CHLPHNCL_GLCt2pp)
   Chloramphenicol 3-Glucuronide [periplasm] + H+ [periplasm] → Chloramphenicol 3-Glucuronide [cytosol] + H+ [cytosol]

336. beta-glucuronidase reaction product export Chloramphenicol, periplasmatic (CHLPHNCLtepp)
   Chloramphenicol [cytosol] → Chloramphenicol [periplasm]

337. Chloramphenicol diffusion extracellular to periplasm (CHLPHNCLtex)
   Chloramphenicol [extracellular space] ⇌ Chloramphenicol [periplasm]

338. Cholate diffusion extracellular to periplasm (CHOLATEtex)
   Cholate [extracellular space] ⇌ Cholate [periplasm]

339. Bile acid transport, cholate, periplasmatic (BIACt1pp)
   Cholate [periplasm] + H+ [periplasm] ⇌ Cholate [cytosol] + H+ [cytosol]

340. Choline diffusion extracellular to periplasm (CHOLtex)
   Choline [extracellular space] ⇌ Choline [periplasm]

341. choline transport via proton symport, reversible, periplasmatic (CHLt2rpp)
   Choline [periplasm] + H+ [periplasm] ⇌ Choline [cytosol] + H+ [cytosol]

342. Citrate diffusion extracellular to periplasm (CITtex)
   Citrate [extracellular space] ⇌ Citrate [periplasm]

343. Citrate transport via succinate antiport, periplasmatic (CITt7pp)
   Citrate [periplasm] + Succinate [cytosol] ⇌ Citrate [cytosol] + Succinate [periplasm]

344. succinate transport via proton symport (2 H), periplasmatic (SUCCt2_2pp)
   2 H+ [periplasm] + Succinate [periplasm] → 2 H+ [cytosol] + Succinate [cytosol]

345. Succinate transport via diffusion, periplasmatic (SUCCtpp)
   Succinate [cytosol] ⇌ Succinate [periplasm]

346. Succintate transport via proton symport (3 H), periplasmatic (SUCCt2_3pp)
   3 H+ [periplasm] + Succinate [periplasm] → 3 H+ [cytosol] + Succinate [cytosol]

347. Succinate diffusion extracellular to periplasm (SUCCtex)
   Succinate [extracellular space] ⇌ Succinate [periplasm]

348. iron (III) dicitrate transport via ABC system, periplasmatic (FEDCabcpp)
   ATP [cytosol] + 2 Citrate [periplasm] + Fe3+ [periplasm] + H2O [cytosol] → ADP [cytosol] + 2 Citrate [cytosol] + Fe3+ [cytosol] + H+ [cytosol] + phosphate [cytosol]

349. Carboxycelecoxib Glucuronide diffusion extracellular to periplasm (CLCXB_C_GLCtex)
   Carboxycelecoxib Glucuronide [extracellular space] ⇌ Carboxycelecoxib Glucuronide [periplasm]

350. Glucuronate transport in via proton symport Carboxycelecoxib Glucuronide, periplasmatic (CLCXB_C_GLCt2pp)
   Carboxycelecoxib Glucuronide [periplasm] + H+ [periplasm] → Carboxycelecoxib Glucuronide [cytosol] + H+ [cytosol]

351. beta-glucuronidase reaction product export Carboxycelecoxib, periplasmatic (CLCXB_Ctepp)
   Carboxycelecoxib [cytosol] → Carboxycelecoxib [periplasm]

352. Carboxycelecoxib diffusion extracellular to periplasm (CLCXB_Ctex)
   Carboxycelecoxib [extracellular space] ⇌ Carboxycelecoxib [periplasm]

353. Celecoxib Glucuronide diffusion extracellular to periplasm (CLCXB_GLCtex)
   Celecoxib Glucuronide [extracellular space] ⇌ Celecoxib Glucuronide [periplasm]

354. Glucuronate transport in via proton symport Celecoxib Glucuronide, periplasmatic (CLCXB_GLCt2pp)
   Celecoxib Glucuronide [periplasm] + H+ [periplasm] → Celecoxib Glucuronide [cytosol] + H+ [cytosol]

355. beta-glucuronidase reaction product export Celecoxib, periplasmatic (CLCXBtepp)
   Celecoxib [cytosol] → Celecoxib [periplasm]

356. Celecoxib diffusion extracellular to periplasm (CLCXBtex)
   Celecoxib [extracellular space] ⇌ Celecoxib [periplasm]

357. beta-glucuronidase reaction product export Clopidogrel Carboxylic Acid, periplasmatic (CLOBI_Ctepp)
   Clopidogrel Carboxylic Acid [cytosol] → Clopidogrel Carboxylic Acid [periplasm]

358. Clopidogrel Carboxylic Acid diffusion extracellular to periplasm (CLOBI_Ctex)
   Clopidogrel Carboxylic Acid [extracellular space] ⇌ Clopidogrel Carboxylic Acid [periplasm]

359. Clopidogrel Acyl-Beta-D-Glucuronide diffusion extracellular to periplasm (CLOBI_GLCtex)
   Clopidogrel Acyl-Beta-D-Glucuronide [extracellular space] ⇌ Clopidogrel Acyl-Beta-D-Glucuronide [periplasm]

360. Glucuronate transport in via proton symport Clopidogrel Acyl-Beta-D-Glucuronide, periplasmatic (CLOBI_GLCt2pp)
   Clopidogrel Acyl-Beta-D-Glucuronide [periplasm] + H+ [periplasm] → Clopidogrel Acyl-Beta-D-Glucuronide [cytosol] + H+ [cytosol]

361. Chloride diffusion extracellular to periplasm (CLtex)
   Chloride [extracellular space] ⇌ Chloride [periplasm]

362. Major Facilitator(MFS) TCDB:2.A.1.14.6, periplasmatic (r2137pp)
   Chloride [periplasm] ⇌ Chloride [cytosol]

363. carbon dioxide diffusion extracellular to periplasm (CO2tex)
   CO2 [extracellular space] ⇌ CO2 [periplasm]

364. CO2 Transporter via Diffusion, periplasmatic (CO2tpp)
   CO2 [periplasm] ⇌ CO2 [cytosol]

365. Co2+ diffusion extracellular to periplasm (COBALT2tex)
   Co2+ [extracellular space] ⇌ Co2+ [periplasm]

366. cobalt transport in/out via permease (no H+), periplasmatic (COBALTt5pp)
   Co2+ [cytosol] ⇌ Co2+ [periplasm]

367. L-Carnitine diffusion extracellular to periplasm (CRNtex)
   L-Carnitine [extracellular space] ⇌ L-Carnitine [periplasm]

368. Carnitine/butyrobetaine antiporter, periplasmatic (CRNt7pp)
   L-Carnitine [periplasm] + gamma-butyrobetaine [cytosol] ⇌ L-Carnitine [cytosol] + gamma-butyrobetaine [periplasm]

369. gamma-butyrobetaine diffusion extracellular to periplasm (GBBTNtex)
   gamma-butyrobetaine [extracellular space] ⇌ gamma-butyrobetaine [periplasm]

370. beta-glucuronidase reaction product export cerivastatin-M1, periplasmatic (CRVSM1tepp)
   cerivastatin-M1 [cytosol] → cerivastatin-M1 [periplasm]

371. cerivastatin-M1 diffusion extracellular to periplasm (CRVSM1tex)
   cerivastatin-M1 [extracellular space] ⇌ cerivastatin-M1 [periplasm]

372. beta-glucuronidase reaction product export cerivastatin-M23, periplasmatic (CRVSM23tepp)
   cerivastatin-M23 [cytosol] → cerivastatin-M23 [periplasm]

373. cerivastatin-M23 diffusion extracellular to periplasm (CRVSM23tex)
   cerivastatin-M23 [extracellular space] ⇌ cerivastatin-M23 [periplasm]

374. cytosine diffusion extracellular to periplasm (CSNtex)
   cytosine [extracellular space] ⇌ cytosine [periplasm]

375. cytosine transport in via proton symport, periplasmatic (CSNt2pp)
   cytosine [periplasm] + H+ [periplasm] → cytosine [cytosol] + H+ [cytosol]